Cardiolipin Biosynthesis CL(a-13:0/a-17:0/a-25:0/i-14:0)[rac] (SMP0418783)

Organism: Mus musculus
Category: Metabolite Pathway / Metabolic

Summary
Cardiolipin (CL) is an important component of the inner mitochondrial membrane where it constitutes about 20% of the total lipid composition. It is essential for the optimal function of numerous enzymes that are involved in mitochondrial energy metabolism (Wikipedia). Cardiolipin biosynthesis occurs mainly in the mitochondria, but there also exists an alternative synthesis route for CDP-diacylglycerol that takes place in the endoplasmic reticulum. This second route may supplement this pathway. All membrane-localized enzymes are coloured dark green in the image. First, dihydroxyacetone phosphate (or glycerone phosphate) from glycolysis is used by the cytosolic enzyme glycerol-3-phosphate dehydrogenase [NAD(+)] to synthesize sn-glycerol 3-phosphate. Second, the mitochondrial outer membrane enzyme glycerol-3-phosphate acyltransferase esterifies an acyl-group to the sn-1 position of sn-glycerol 3-phosphate to form 1-acyl-sn-glycerol 3-phosphate (lysophosphatidic acid or LPA). Third, the enzyme 1-acyl-sn-glycerol-3-phosphate acyltransferase converts LPA into phosphatidic acid (PA or 1,2-diacyl-sn-glycerol 3-phosphate) by esterifying an acyl-group to the sn-2 position of the glycerol backbone. PA is then transferred to the inner mitochondrial membrane to continue cardiolipin synthesis. Fourth, magnesium-dependent phosphatidate cytidylyltransferase catalyzes the conversion of PA into CDP-diacylglycerol. Fifth, CDP-diacylglycerol--glycerol-3-phosphate 3-phosphatidyltransferase synthesizes phosphatidylglycerophosphate (PGP). Sixth, phosphatidylglycerophosphatase and protein-tyrosine phosphatase dephosphorylates PGP to form phosphatidylglycerol (PG). Last, cardiolipin synthase catalyzes the synthesis of cardiolipin by transferring a phosphatidyl group from a second CDP-diacylglycerol to PG. It requires a divalent metal cation cofactor.

Proteins
Glycerol-3-phosphate dehydrogenase [NAD(+)], cytoplasmic (Gpd1, P13707); Glycerol-3-phosphate dehydrogenase [NAD(+)], cytoplasmic (Gpd1, Q5DTS5); 1-Acyl-sn-glycerol-3-phosphate acyltransferase epsilon (Agpat5, Q9D1E8); 1-acyl-sn-glycerol-3-phosphate acyltransferase epsilon (Agpat5, Q8CGN6); Phosphatidate cytidylyltransferase 2 (Cds2, Q99L43); Phosphatidate cytidylyltransferase 2 (Cds2, Q6NSU1); CDP-diacylglycerol--glycerol-3-phosphate 3-phosphatidyltransferase, mitochondrial (Pgs1, Q8BHF7); CDP-diacylglycerol--glycerol-3-phosphate 3-phosphatidyltransferase, mitochondrial (Pgs1, Q8R4R7); Phosphatidylglycerophosphatase and protein-tyrosine phosphatase 1 (Ptpmt1, Q66GT5); Phosphatidylglycerophosphatase and protein-tyrosine phosphatase 1 (Ptpmt1, Q9D622); Glycerol-3-phosphate acyltransferase; Cardiolipin synthase

Genes in the diagram
Gpam, Crls1

Metabolites
Anteisoheptadecanoyl-CoA; Anteisotridecanoyl-CoA; CDP-DG(a-13:0/a-17:0); CDP-DG(a-25:0/i-14:0); Coenzyme A; Cytidine monophosphate; Cytidine triphosphate; Dihydroxyacetone phosphate; Glycerol 3-phosphate; Hydrogen Ion; LysoPA(a-13:0/0:0); NAD; NADH; PA(a-13:0/a-17:0); PG(16:0/16:0); PGP(a-13:0/a-17:0); Phosphate; Pyrophosphate; Water

Reactions among these elements
1. Dihydroxyacetone phosphate + NADH => Glycerol 3-phosphate + NAD; catalysed by Glycerol-3-phosphate dehydrogenase [NAD(+)], cytoplasmic (Gpd1)
2. Anteisotridecanoyl-CoA + Glycerol 3-phosphate => Coenzyme A + LysoPA(a-13:0/0:0); catalysed by Glycerol-3-phosphate acyltransferase
3. LysoPA(a-13:0/0:0) + Anteisoheptadecanoyl-CoA => PA(a-13:0/a-17:0) + Coenzyme A; catalysed by 1-Acyl-sn-glycerol-3-phosphate acyltransferase epsilon
4. Cytidine triphosphate + PA(a-13:0/a-17:0) => Pyrophosphate + CDP-DG(a-13:0/a-17:0); catalysed by Phosphatidate cytidylyltransferase 2
5. CDP-DG(a-13:0/a-17:0) + Glycerol 3-phosphate => PGP(a-13:0/a-17:0) + Cytidine monophosphate; catalysed by CDP-diacylglycerol--glycerol-3-phosphate 3-phosphatidyltransferase, mitochondrial

References
PMID 3027100, PMID 3755721, PMID 3015943, PMID 1721057, PMID 16682971, PMID 16141072